Methionine Metabolism in Achromobacter xylosoxidans
Subsystem of Achromobacter xylosoxidans HH1101_G1394 (cristalzucsd/Achromobacter_xylosoxidans), a genome-scale metabolic model of Achromobacter xylosoxidans. It holds 17 reactions and 20 genes.
The model file names no subsystems; reactions are grouped by the subsystem or pathway that their identifiers have in BiGG, VMH, KEGG or MetaCyc, so a group may be only a fragment of its pathway.

1. Homoserine O-succinyltransferase, EC 2.3.1.46
   L-Homoserine + Succinyl-CoA -> O-Succinyl-L-homoserine + CoA  (cytoplasm)
   Rhea 22010, 22011; KEGG R01777; MetaNetX MNXR100741

2. O-succinylhomoserine lyase (L-cysteine), EC 2.5.1.48
   L-Cysteine + O-Succinyl-L-homoserine -> H+ + L-Cystathionine + Succinate  (cytoplasm)
   Genes: fig|222.470.peg.5028
   Rhea 20398, 20399; KEGG R03260; MetaNetX MNXR104380

3. Cystathionine b-lyase, EC 4.4.1.8
   L-Cystathionine + H2O -> Ammonium + Pyruvate + L-Homocysteine  (cytoplasm)
   Genes: fig|222.470.peg.1925 or fig|222.470.peg.4770 or fig|222.470.peg.6110 or fig|222.470.peg.2054
   Rhea 13967, 13965; KEGG R01286; MetaNetX MNXR96469

4. Methionine synthase, EC 2.1.1.13
   5-Methyltetrahydrofolate + L-Homocysteine -> H+ + L-Methionine + 5,6,7,8-Tetrahydrofolate  (cytoplasm)
   Genes: fig|222.470.peg.1547 or fig|222.470.peg.4365 or fig|222.470.peg.3710 or fig|222.470.peg.3042
   Rhea 11173, 11175; KEGG R00946; MetaNetX MNXR101481

5. Methionine adenosyltransferase, EC 2.5.1.6
   L-Methionine + ATP + H2O -> Phosphate + S-Adenosyl-L-methionine + Diphosphate  (cytoplasm)
   Genes: fig|222.470.peg.2253
   Rhea 21082, 21081; KEGG R00177; MetaNetX MNXR101407

6. Methionine oxidation (spontaneous)
   L-Methionine + Hydrogen peroxide -> H2O + L-Methionine Sulfoxide  (cytoplasm)
   Genes: fig|222.470.peg.5718
   MetaNetX MNXR101479

7. L-methionine-S-oxide reductase, EC 1.8.4.14, 1.8.4.13
   Reduced thioredoxin + L-Methionine Sulfoxide -> L-Methionine + Oxidized thioredoxin + H2O  (cytoplasm)
   Genes: fig|222.470.peg.1233 or fig|222.470.peg.3910 or fig|222.470.peg.5354 or (fig|222.470.peg.1233 and fig|222.470.peg.3910) or fig|222.470.peg.5755 or fig|222.470.peg.4793
   KEGG R02025; MetaNetX MNXR101484

8. Methionine oxidation 2 (spontaneous)
   L-Methionine + Hydrogen peroxide -> H2O + L-methionine-R-sulfoxide  (cytoplasm)
   Genes: fig|222.470.peg.5763 or fig|222.470.peg.1553
   MetaNetX MNXR138590

9. L-methionine-R-sulfoxide reductase, EC 1.8.4.14
   Reduced thioredoxin + L-methionine-R-sulfoxide -> L-Methionine + Oxidized thioredoxin + H2O  (cytoplasm)
   Genes: fig|222.470.peg.1233 or fig|222.470.peg.3910 or fig|222.470.peg.5354 or (fig|222.470.peg.1233 and fig|222.470.peg.3910) or fig|222.470.peg.5755 or fig|222.470.peg.4793
   KEGG R07608; MetaNetX MNXR138594

10. L-amino acid N-acyltransferase
   Acetyl-CoA + L-Methionine <-> H+ + N-Acetylmethionine + CoA  (cytoplasm)
   Genes: fig|222.470.peg.783

11. S-adenosylhomocysteine nucleosidase, EC 3.2.2.9
   S-Adenosyl-L-homocysteine + H2O -> S-Ribosyl-L-homocysteine + Adenine  (cytoplasm)
   Rhea 17806, 17808; KEGG R00194; MetaNetX MNXR95625

12. S-ribosylhomocysteine cleavage enzyme, EC 4.4.1.21
   S-Ribosyl-L-homocysteine -> 4,5-dihydroxy-2,3-pentanedione + L-Homocysteine  (cytoplasm)
   Rhea 17754, 17753; KEGG R01291; MetaNetX MNXR104026

13. Autoinducer-2 kinase
   4,5-dihydroxy-2,3-pentanedione + ATP -> H+ + ADP + (4S)-4-hydroxy-5-phosphonooxypentane-2,3-dione  (cytoplasm)
   Genes: fig|222.470.peg.1506

14. Phospho-AI-2 isomerase
   (4S)-4-hydroxy-5-phosphonooxypentane-2,3-dione -> 3-hydroxy-5-phosphonooxypentane-2,4-dione  (cytoplasm)

15. 3-hydroxy-2,4-pentadione 5-phosphate thiolase
   3-hydroxy-5-phosphonooxypentane-2,4-dione + CoA -> Dihydroxyacetone phosphate + Acetyl-CoA  (cytoplasm)

16. 4,5-dihydroxy-2,3-pentanedione cyclization (spontaneous)
   4,5-dihydroxy-2,3-pentanedione -> (2R,4S)-2-methyl-2,4-dihydroxydihydrofuran-3-one  (cytoplasm)
   Genes: none (spontaneous)
   Rhea 35157, 35158; MetaNetX MNXR97442

17. (2R,4S)-2-methyl-2,3,3,4-tetrahydroxytetrahydrofuran synthesis (spontaneous)
   (2R,4S)-2-methyl-2,4-dihydroxydihydrofuran-3-one + H2O -> (2R,4S)-2-methyl-2,3,3,4-tetrahydroxytetrahydrofuran  (cytoplasm)
   Genes: none (spontaneous)
   Rhea 35161, 35162; MetaNetX MNXR101756

Genes: fig|222.470.peg.2253, fig|222.470.peg.1925, fig|222.470.peg.4770, fig|222.470.peg.6110, fig|222.470.peg.2054, fig|222.470.peg.5028, fig|222.470.peg.1547, fig|222.470.peg.4365, fig|222.470.peg.3710, fig|222.470.peg.3042, fig|222.470.peg.1233, fig|222.470.peg.3910, fig|222.470.peg.5354, fig|222.470.peg.5755, fig|222.470.peg.4793, fig|222.470.peg.5718, fig|222.470.peg.5763, fig|222.470.peg.1553, fig|222.470.peg.1506, fig|222.470.peg.783